SRR9220080.asm1 (Gibbons-Lab/2021_microbiome_course_data): Pyruvate metabolism
Organism: an organism or community that the file does not name
12 reactions and 13 genes.
The model file names no subsystems; reactions are grouped by the subsystem or pathway that their identifiers have in BiGG, VMH, KEGG or MetaCyc, so a group may be only a fragment of its pathway.

1. Acetate kinase (ACKr), EC 2.7.2.1, 2.7.2.15
   Acetate + ATP <=> Acetyl phosphate + ADP  (cytosol)
   Genes: k141_16_253 or k141_16_68

2. Phosphotransacetylase (PTAr), EC 2.3.1.8
   Acetyl-CoA + Phosphate <=> Acetyl phosphate + CoA  (cytosol)
   Genes: k141_16_252

3. Alcohol dehydrogenase (L-lactaldehyde) (ALCD22_L), EC 1.1.1.21, 1.1.1.6, 1.1.1.78
   L-Lactaldehyde + NAD+ <=> H+ + Methylglyoxal + NADH  (cytosol)
   Genes: k141_16_382

4. Aldose reductase (acetol) (ALR3)
   Acetol cytosol + H+ + NADPH => (S)-Propane-1,2-diol + NADP+  (cytosol)
   Genes: k141_80_123 or k141_84_5

5. Lactate racemase (LacR), EC 5.1.2.1
   L-Lactate <=> D-Lactate  (cytosol)
   Genes: k141_73_143

6. D-lactate dehydrogenase (LDH_D), EC 1.1.1.28
   D-Lactate + NAD+ <=> H+ + NADH + Pyruvate  (cytosol)
   Genes: k141_80_135

7. Pyruvate formate lyase (PFL), EC 2.3.1.54
   CoA + Pyruvate => Acetyl-CoA + Formate  (cytosol)
   Genes: k141_73_17 or (k141_73_16 and k141_73_17)

8. Acetaldehyde dehydrogenase (acetylating) (ACALD), EC 1.2.1.10
   Acetaldehyde + CoA + NAD+ <=> Acetyl-CoA + H+ + NADH  (cytosol)
   Genes: k141_16_58 or k141_80_123

9. Pyruvate flavodoxin oxidoreductase (PFOR), EC 1.2.7.-, 1.2.7.1
   CoA + Flavodoxin (oxidized) - obsolete + H+ + Pyruvate => Acetyl-CoA + CO2 + Flavodoxin (reduced) - obsolete  (cytosol)

10. Sodium transport out via ABC system (NAabcO), EC 3.6.3.15, 3.6.3.7
   ATP [cytosol] + H2O [cytosol] + Sodium [cytosol] => ADP [cytosol] + H+ [cytosol] + Sodium [extracellular space] + Phosphate [cytosol]
   Genes: k141_73_74

11. Alcohol dehydrogenase  reverse rxn  acetaldehyde   ethanol (ALCD2ir), EC 1.1.1.1, 1.1.1.71
   Acetaldehyde + H+ + NADH <=> Ethanol + NAD+  (cytosol)
   Genes: k141_16_382 or k141_80_35

12. Alcohol dehydrogenase (ethanol) (ALCD2x), EC 1.1.1.1, 1.1.1.71
   Ethanol + NAD+ <=> Acetaldehyde + H+ + NADH  (cytosol)
   Genes: k141_16_382 or k141_16_58 or k141_80_123 or k141_80_35

Genes: k141_16_58, k141_80_123, k141_16_253, k141_16_68, k141_16_382, k141_80_35, k141_84_5, k141_80_135, k141_73_143, k141_73_74, k141_73_17, k141_73_16, k141_16_252